170187.11 (emmamglass/PATHGENN): Phenylalanine metabolism
Organism: Streptococcus pneumoniae TIGR4
11 reactions and 13 genes.
The model file names no subsystems; reactions are grouped by the subsystem or pathway that their identifiers have in BiGG, VMH, KEGG or MetaCyc, so a group may be only a fragment of its pathway.
Identifiers like mdv:C5Q96_00430 are KEGG genes, often of other species, which seem to stand in for this genome's matching genes.

1. Phenylalanine Transaminase (rxn38254_c), EC 2.6.1.1, 2.6.1.5, 2.6.1.57
   Phenylpyruvate + L-Glutamate <=> L-Phenylalanine + 2-Oxoglutarate  (cytosol)
   Genes: mdv:C5Q96_00430

2. 2-phenylacetamide amidohydrolase (rxn32389_c), EC 3.5.1.4
   2-Phenylacetamide + H2O + H+ <=> PACT + NH3  (cytosol)
   Genes: vei:Veis_0353 or lagg:B0E33_10030 or fbt:D770_25305

3. Phenylacetate-Coa Ligase (rxn30045_c), EC 6.2.1.30
   ATP + CoA + PACT => Phenylacetyl-CoA + PPi + AMP + 2 H+  (cytosol)
   Genes: dwd:DSCW_47150 or dov:DSCO28_35770 or dba:Dbac_1405

4. Phenylacetyl-Coa:Oxygen Oxidoreductase (1,2-Epoxidizing) (rxn16679_c), EC 1.14.13.149
   NADPH + O2 + H+ + Phenylacetyl-CoA => H2O + NADP + 2-(1,2-Epoxy-1,2-dihydrophenyl)acetyl-CoA  (cytosol)
   Genes: hqi:H9L05_13835

5. R09840 (rxn16681_c), EC 3.1.2.-
   H2O + Phenylacetyl-CoA => 2-phenylacetate + CoA + H+  (cytosol)
   Genes: euc:EC1_17990

6. 3-oxo-5,6-dehydrosuberyl-CoA thiolase (rxn38535_c), EC 2.3.1.16
   (5Z)-7-carboxy-3-oxohept-5-enoyl-CoA + CoA <=> 5-Carboxy-2-pentenoyl-CoA + Acetyl-CoA  (cytosol)
   Genes: nfa:NFA_41970

7. Acetaldehyde Dehydrogenase (Acetylating) (rxn32711_c), EC 1.2.1.10
   NAD + CoA + Acetaldehyde <=> NADH + Acetyl-CoA + H+  (cytosol)
   Genes: spn:SP_2026

8. 2,3-Dehydroadipyl-Coa Hydratase (rxn37816_c), EC 4.2.1.17
   (3S)-3-Hydroxyadipyl-CoA <=> H2O + 5-Carboxy-2-pentenoyl-CoA  (cytosol)
   Genes: dex:HWD60_13890

9. 2-(1,2-Epoxy-1,2-Dihydrophenyl)Acetyl-Coa Isomerase (rxn16678_c), EC 5.3.3.18
   2-Oxepin-2(3H)-ylideneacetyl-CoA => 2-(1,2-Epoxy-1,2-dihydrophenyl)acetyl-CoA  (cytosol)
   Genes: nfa:NFA_41970

10. Caffeoyl-CoA O-methyltransferase (rxn33688_c), EC 2.1.1.104
   Caffeoyl-CoA + S-Adenosyl-L-methionine <=> Feruloyl-CoA + S-Adenosyl-homocysteine + H+  (cytosol)
   Genes: bsto:C0V70_03435

11. Phenylpyruvate Decarboxylase (rxn20539_c), EC 4.1.1.-, 4.1.1.43, 4.1.4.3
   H+ + Phenylpyruvate => alpha-Tolualdehyde + CO2  (cytosol)

Genes: mdv:C5Q96_00430, vei:Veis_0353, lagg:B0E33_10030, fbt:D770_25305, dwd:DSCW_47150, dov:DSCO28_35770, dba:Dbac_1405, nfa:NFA_41970, bsto:C0V70_03435, hqi:H9L05_13835, dex:HWD60_13890, euc:EC1_17990, spn:SP_2026